# Microbial metabolism in diverse environments - Methanocaldococcus lauensis SG1 (part 1 of 2)
KEGG pathway mesa01120
Organism: Methanocaldococcus lauensis SG1 (Prokaryotes > Archaea > Methanobacteriota > Methanocaldococcus)
Derived from the reference map by orthology, which does not show that the pathway is active here.
Class: Pathway map

## 2-Oxocarboxylic acid chain extension, 2-oxoglutarate => 2-oxoadipate => 2-oxopimelate => 2-oxosuberate (module M00608, complete in this genome)
Step 1: 2-Oxoglutarate + Acetyl-CoA <=> (R)-2-Hydroxybutane-1,2,4-tricarboxylate. Acetyl-CoA + H2O + 2-Oxoglutarate <=> (R)-2-Hydroxybutane-1,2,4-tricarboxylate + CoA (R00271, EC 2.3.3.14). Catalysed by methanogen homocitrate synthase: aksA (MLASG1_1291).
Step 2: (R)-2-Hydroxybutane-1,2,4-tricarboxylate <=> (Z)-But-1-ene-1,2,4-tricarboxylate. (R)-2-Hydroxybutane-1,2,4-tricarboxylate <=> (Z)-But-1-ene-1,2,4-tricarboxylate + H2O (R03444, EC 4.2.1.114). Catalysed by methanogen homoaconitase large subunit: hacA (MLASG1_0006); methanogen homoaconitase small subunit: hacB (MLASG1_1205).
Step 3: (Z)-But-1-ene-1,2,4-tricarboxylate <=> Homoisocitrate. Homoisocitrate <=> (Z)-But-1-ene-1,2,4-tricarboxylate + H2O (R04371, EC 4.2.1.114). Catalysed by methanogen homoaconitase large subunit: hacA; methanogen homoaconitase small subunit: hacB.
- Alternative to steps 2-3: (R)-2-Hydroxybutane-1,2,4-tricarboxylate <=> Homoisocitrate (R09720, EC 4.2.1.114). Catalysed by methanogen homoaconitase large subunit: hacA; methanogen homoaconitase small subunit: hacB.
Step 4: Homoisocitrate <=> 2-Oxoadipate. Homoisocitrate + NAD+ <=> 2-Oxoadipate + CO2 + NADH + H+ (R01934, EC 1.1.1.87). Catalysed by methanogen homoisocitrate dehydrogenase: aksF (MLASG1_1116).
Step 5: 2-Oxoadipate + Acetyl-CoA <=> (R)-(Homo)2-citrate. 2-Oxoadipate + Acetyl-CoA + H2O <=> (R)-(Homo)2-citrate + CoA (R08331, EC 2.3.3.-). Catalysed by methanogen homocitrate synthase: aksA.
Step 6: (R)-(Homo)2-citrate <=> cis-(Homo)2-aconitate. (R)-(Homo)2-citrate <=> cis-(Homo)2-aconitate + H2O (R10392, EC 4.2.1.114). Catalysed by methanogen homoaconitase large subunit: hacA; methanogen homoaconitase small subunit: hacB.
Step 7: cis-(Homo)2-aconitate <=> (-)-threo-Iso(homo)2-citrate. cis-(Homo)2-aconitate + H2O <=> (-)-threo-Iso(homo)2-citrate (R10393, EC 4.2.1.114). Catalysed by methanogen homoaconitase large subunit: hacA; methanogen homoaconitase small subunit: hacB.
- Alternative to steps 6-7: (R)-(Homo)2-citrate <=> (-)-threo-Iso(homo)2-citrate (R10391, EC 4.2.1.114). Catalysed by methanogen homoaconitase large subunit: hacA; methanogen homoaconitase small subunit: hacB.
Step 8: (-)-threo-Iso(homo)2-citrate <=> 2-Oxopimelate. (-)-threo-Iso(homo)2-citrate + NAD+ <=> 2-Oxopimelate + CO2 + NADH + H+ (R08214, EC 1.1.1.-). Catalysed by methanogen homoisocitrate dehydrogenase: aksF.
Step 9: 2-Oxopimelate + Acetyl-CoA <=> (R)-(Homo)3-citrate. 2-Oxopimelate + Acetyl-CoA + H2O <=> (R)-(Homo)3-citrate + CoA (R08332, EC 2.3.3.-). Catalysed by methanogen homocitrate synthase: aksA.
Step 10: (R)-(Homo)3-citrate <=> cis-(Homo)3-aconitate. (R)-(Homo)3-citrate <=> cis-(Homo)3-aconitate + H2O (R10395, EC 4.2.1.114). Catalysed by methanogen homoaconitase large subunit: hacA; methanogen homoaconitase small subunit: hacB.
Step 11: cis-(Homo)3-aconitate <=> (-)-threo-Iso(homo)3-citrate. cis-(Homo)3-aconitate + H2O <=> (-)-threo-Iso(homo)3-citrate (R10396, EC 4.2.1.114). Catalysed by methanogen homoaconitase large subunit: hacA; methanogen homoaconitase small subunit: hacB.
- Alternative to steps 10-11: (R)-(Homo)3-citrate <=> (-)-threo-Iso(homo)3-citrate (R10394, EC 4.2.1.114). Catalysed by methanogen homoaconitase large subunit: hacA; methanogen homoaconitase small subunit: hacB.
Step 12: (-)-threo-Iso(homo)3-citrate <=> 2-Oxosuberate. (-)-threo-Iso(homo)3-citrate + NAD+ <=> 2-Oxosuberate + CO2 + NADH + H+ (R08215, EC 1.1.1.-). Catalysed by methanogen homoisocitrate dehydrogenase: aksF.

## Methanogenesis, CO2 => methane (module M00567, complete in this genome)
Step 1: CO2 <=> Formylmethanofuran. Formylmethanofuran + 2 Oxidized ferredoxin + H2O <=> Methanofuran + 2 Reduced ferredoxin + CO2 + 2 H+ (R03015, EC 1.2.7.12). Catalysed by formylmethanofuran dehydrogenase subunit A: fwdA (MLASG1_0412); formylmethanofuran dehydrogenase subunit B: MLASG1_0714; formylmethanofuran dehydrogenase subunit C: fwdC (MLASG1_0414); formylmethanofuran dehydrogenase subunit D: fwdD (MLASG1_0411); 4Fe-4S ferredoxin: fwdE (MLASG1_0408); 4Fe-4S ferredoxin: fwdF (MLASG1_0409); 4Fe-4S ferredoxin: fwdG (MLASG1_0410).
Step 2: Formylmethanofuran <=> 5-Formyl-5,6,7,8-tetrahydromethanopterin. Formylmethanofuran + 5,6,7,8-Tetrahydromethanopterin <=> Methanofuran + 5-Formyl-5,6,7,8-tetrahydromethanopterin (R03390, EC 2.3.1.101). Catalysed by formylmethanofuran--tetrahydromethanopterin N-formyltransferase: ftr (MLASG1_1139).
Step 3: 5-Formyl-5,6,7,8-tetrahydromethanopterin <=> 5,10-Methenyltetrahydromethanopterin. 5,10-Methenyltetrahydromethanopterin + H2O <=> 5-Formyl-5,6,7,8-tetrahydromethanopterin + H+ (R03464, EC 3.5.4.27). Catalysed by methenyltetrahydromethanopterin cyclohydrolase: mch (MLASG1_1287).
Step 4: 5,10-Methenyltetrahydromethanopterin => 5,10-Methylenetetrahydromethanopterin. 5,10-Methylenetetrahydromethanopterin + Coenzyme F420 + H+ <=> 5,10-Methenyltetrahydromethanopterin + Reduced coenzyme F420 (R04456, EC 1.5.98.1). Catalysed by methylenetetrahydromethanopterin dehydrogenase: mtd (MLASG1_0617). Alternatively: 5,10-Methenyltetrahydromethanopterin + Hydrogen <=> 5,10-Methylenetetrahydromethanopterin + H+ (R04455, EC 1.12.98.2). Catalysed by 5,10-methenyltetrahydromethanopterin hydrogenase: hmd (MLASG1_1401).
Step 5: 5,10-Methylenetetrahydromethanopterin <=> 5-Methyl-5,6,7,8-tetrahydromethanopterin. 5,10-Methylenetetrahydromethanopterin + Reduced coenzyme F420 <=> 5-Methyl-5,6,7,8-tetrahydromethanopterin + Coenzyme F420 (R04464, EC 1.5.98.2). Catalysed by 5,10-methylenetetrahydromethanopterin reductase: mer (MLASG1_0449).
Step 6: 5-Methyl-5,6,7,8-tetrahydromethanopterin + Coenzyme M => 2-(Methylthio)ethanesulfonate. 5-Methyl-5,6,7,8-tetrahydromethanopterin + Coenzyme M + 2 Sodium cation(side 1) <=> 5,6,7,8-Tetrahydromethanopterin + 2-(Methylthio)ethanesulfonate + 2 Sodium cation(side 2) (R04347, EC 7.2.1.4). Catalysed by tetrahydromethanopterin S-methyltransferase subunit A: mtrA (MLASG1_1527); tetrahydromethanopterin S-methyltransferase subunit B: mtrB (MLASG1_1528); tetrahydromethanopterin S-methyltransferase subunit C: mtrC (MLASG1_1529); tetrahydromethanopterin S-methyltransferase subunit D: mtrD (MLASG1_1530); tetrahydromethanopterin S-methyltransferase subunit E: mtrE (MLASG1_1531); tetrahydromethanopterin S-methyltransferase subunit G: mtrG (MLASG1_1525); tetrahydromethanopterin S-methyltransferase subunit H: mtrH (MLASG1_1524).
Step 7: 2-(Methylthio)ethanesulfonate + Coenzyme B <=> Methane + Coenzyme M 7-mercaptoheptanoylthreonine-phosphate heterodisulfide. Coenzyme B + 2-(Methylthio)ethanesulfonate <=> Coenzyme M 7-mercaptoheptanoylthreonine-phosphate heterodisulfide + Methane (R04541, EC 2.8.4.1). Catalysed by methyl-coenzyme M reductase alpha subunit: mcrA (MLASG1_1532); methyl-coenzyme M reductase beta subunit: mcrB (MLASG1_1536); methyl-coenzyme M reductase gamma subunit: mcrG (MLASG1_1533).
Step 8: Coenzyme M 7-mercaptoheptanoylthreonine-phosphate heterodisulfide <=> Coenzyme B + Coenzyme M. Coenzyme B + Coenzyme M + 2 Oxidized ferredoxin <=> Coenzyme M 7-mercaptoheptanoylthreonine-phosphate heterodisulfide + 2 Reduced ferredoxin + 2 H+ (R11931, EC 1.8.7.3). Catalysed by heterodisulfide reductase subunit A2: MLASG1_0721; heterodisulfide reductase subunit B2: hdrB (MLASG1_0762), hdrB (MLASG1_1448); heterodisulfide reductase subunit C2: hdrC (MLASG1_0761), hdrC (MLASG1_1449). Alternatively: Coenzyme B + Coenzyme M + 2 Coenzyme F420 + 2 Reduced ferredoxin + 2 H+ <=> Coenzyme M 7-mercaptoheptanoylthreonine-phosphate heterodisulfide + 2 Reduced coenzyme F420 + 2 Oxidized ferredoxin (R11928, EC 1.8.98.4). Catalysed by heterodisulfide reductase subunit A2: MLASG1_0721; heterodisulfide reductase subunit B2: hdrB; heterodisulfide reductase subunit C2: hdrC. Alternatively: Coenzyme B + Coenzyme M + 2 Reduced ferredoxin + 2 H+ <=> Coenzyme M 7-mercaptoheptanoylthreonine-phosphate heterodisulfide + 2 Oxidized ferredoxin + 2 Hydrogen (R11943, EC 1.8.98.5). Catalysed by heterodisulfide reductase subunit A2: MLASG1_0721; heterodisulfide reductase subunit B2: hdrB; heterodisulfide reductase subunit C2: hdrC; F420-non-reducing hydrogenase large subunit: vhuA (MLASG1_0718); F420-non-reducing hydrogenase iron-sulfur subunit: vhuD (MLASG1_0720); F420-non-reducing hydrogenase small subunit: vhuG (MLASG1_0719). Alternatively: Coenzyme B + Coenzyme M + 2 Reduced ferredoxin + 2 CO2 + 2 H+ <=> Coenzyme M 7-mercaptoheptanoylthreonine-phosphate heterodisulfide + 2 Oxidized ferredoxin + 2 Formate (R11944, EC 1.8.98.6). Catalysed by formate dehydrogenase (coenzyme F420) beta subunit: fdhB (MLASG1_0358); heterodisulfide reductase subunit A2: MLASG1_0721; heterodisulfide reductase subunit B2: hdrB; heterodisulfide reductase subunit C2: hdrC; F420-non-reducing hydrogenase iron-sulfur subunit: vhuD; formate dehydrogenase (coenzyme F420) alpha subunit: MLASG1_0357, MLASG1_1372.

## Incomplete reductive citrate cycle, acetyl-CoA => oxoglutarate (module M00620, complete in this genome)
Step 1: Acetyl-CoA <=> Pyruvate. 2 Reduced ferredoxin + Acetyl-CoA + CO2 + 2 H+ <=> 2 Oxidized ferredoxin + Pyruvate + CoA (R01196, EC 1.2.7.1, 1.2.7.11). Catalysed by pyruvate ferredoxin oxidoreductase alpha subunit: porA (MLASG1_1042); pyruvate ferredoxin oxidoreductase beta subunit: porB (MLASG1_1041); pyruvate ferredoxin oxidoreductase delta subunit: porD (MLASG1_1043); pyruvate ferredoxin oxidoreductase gamma subunit: porC (MLASG1_1044); 2-oxoglutarate/2-oxoacid ferredoxin oxidoreductase subunit alpha: korA (MLASG1_1178); 2-oxoglutarate/2-oxoacid ferredoxin oxidoreductase subunit beta: korB (MLASG1_0152).
Step 2: Pyruvate <=> Oxaloacetate. ATP + Pyruvate + HCO3- <=> ADP + Orthophosphate + Oxaloacetate (R00344, EC 6.4.1.1). Catalysed by pyruvate carboxylase subunit A: accC (MLASG1_0602); pyruvate carboxylase subunit B: pycB (MLASG1_0603).
Step 3: Oxaloacetate <=> (S)-Malate. (S)-Malate + NAD+ <=> Oxaloacetate + NADH + H+ (R00342, EC 1.1.1.37). Catalysed by malate dehydrogenase: mdh (MLASG1_1595).
Step 4: (S)-Malate <=> Fumarate. (S)-Malate <=> Fumarate + H2O (R01082, EC 4.2.1.2). Catalysed by fumarate hydratase subunit alpha: MLASG1_0643; fumarate hydratase subunit beta: MLASG1_1389.
Step 5: Fumarate <=> Succinate. Fumarate + Coenzyme M + Coenzyme B <=> Succinate + Coenzyme M 7-mercaptoheptanoylthreonine-phosphate heterodisulfide (R10660, EC 1.3.4.1). Catalysed by fumarate reductase (CoM/CoB) subunit A: MLASG1_0610; fumarate reductase (CoM/CoB) subunit B: MLASG1_0788.
Step 6: Succinate <=> Succinyl-CoA. ATP + Succinate + CoA <=> ADP + Orthophosphate + Succinyl-CoA (R00405, EC 6.2.1.5). Catalysed by succinyl-CoA synthetase alpha subunit: sucD (MLASG1_0488); succinyl-CoA synthetase beta subunit: sucC (MLASG1_0061).
Step 7: Succinyl-CoA <=> 2-Oxoglutarate. 2 Reduced ferredoxin + Succinyl-CoA + CO2 + 2 H+ <=> 2 Oxidized ferredoxin + 2-Oxoglutarate + CoA (R01197, EC 1.2.7.11, 1.2.7.3). Catalysed by 2-oxoglutarate/2-oxoacid ferredoxin oxidoreductase subunit alpha: korA; 2-oxoglutarate/2-oxoacid ferredoxin oxidoreductase subunit beta: korB; 2-oxoglutarate ferredoxin oxidoreductase subunit delta: MLASG1_1326; 2-oxoglutarate ferredoxin oxidoreductase subunit gamma: korC (MLASG1_0153).

## F420 biosynthesis, archaea (module M00378, complete in this genome)
Step 1: 5-Amino-6-(1-D-ribitylamino)uracil <=> 5-Amino-5-(4-hydroxybenzyl)-6-(D-ribitylimino)-5,6-dihydrouracil. 5-Amino-6-(1-D-ribitylamino)uracil + L-Tyrosine + S-Adenosyl-L-methionine <=> 5-Amino-5-(4-hydroxybenzyl)-6-(D-ribitylimino)-5,6-dihydrouracil + Iminoglycine + L-Methionine + 5'-Deoxyadenosine (R12161, EC 2.5.1.147). Catalysed by 5-amino-6-(D-ribitylamino)uracil---L-tyrosine 4-hydroxyphenyl transferase: cofH (MLASG1_0187).
Step 2: 5-Amino-5-(4-hydroxybenzyl)-6-(D-ribitylimino)-5,6-dihydrouracil <=> 7,8-Didemethyl-8-hydroxy-5-deazariboflavin. 5-Amino-5-(4-hydroxybenzyl)-6-(D-ribitylimino)-5,6-dihydrouracil + S-Adenosyl-L-methionine <=> 7,8-Didemethyl-8-hydroxy-5-deazariboflavin + Ammonia + L-Methionine + 5'-Deoxyadenosine (R12162, EC 4.3.1.32). Catalysed by 7,8-didemethyl-8-hydroxy-5-deazariboflavin synthase: cofG (MLASG1_0094).
Step 3: New starting compound: (2S)-2-Phospholactate <=> (2S)-Lactyl-2-diphospho-5'-guanosine. (2S)-2-Phospholactate + GTP <=> (2S)-Lactyl-2-diphospho-5'-guanosine + Diphosphate (R09397, EC 2.7.7.68). Catalysed by 2-phospho-L-lactate/phosphoenolpyruvate guanylyltransferase: cofC (MLASG1_0836).
Step 4: (2S)-Lactyl-2-diphospho-5'-guanosine + 7,8-Didemethyl-8-hydroxy-5-deazariboflavin <=> Coenzyme F420-0. 7,8-Didemethyl-8-hydroxy-5-deazariboflavin + (2S)-Lactyl-2-diphospho-5'-guanosine <=> Coenzyme F420-0 + GMP (R09398, EC 2.7.8.28). Catalysed by LPPG:FO 2-phospho-L-lactate transferase: cofD (MLASG1_0497).
Step 5: Coenzyme F420-0 <=> Coenzyme F420-1. Coenzyme F420-0 + GTP + L-Glutamate <=> Coenzyme F420-1 + GDP + Orthophosphate (R09399, EC 6.3.2.31). Catalysed by coenzyme F420-0:L-glutamate ligase / coenzyme F420-1:gamma-L-glutamate ligase: cofE (MLASG1_1416).
Step 6: Coenzyme F420-1 <=> Coenzyme F420. Coenzyme F420-1 + GTP + L-Glutamate <=> Coenzyme F420 + GDP + Orthophosphate (R09400, EC 6.3.2.34). Catalysed by coenzyme F420-0:L-glutamate ligase / coenzyme F420-1:gamma-L-glutamate ligase: cofE.

## Coenzyme M biosynthesis (module M00358, complete in this genome)
Step 1: Phosphoenolpyruvate <=> (2R)-O-Phospho-3-sulfolactate. (2R)-O-Phospho-3-sulfolactate <=> Sulfite + Phosphoenolpyruvate (R07476, EC 4.4.1.19). Catalysed by phosphosulfolactate synthase: comA (MLASG1_1128).
Step 2: (2R)-O-Phospho-3-sulfolactate <=> (2R)-3-Sulfolactate. (2R)-O-Phospho-3-sulfolactate + H2O <=> (2R)-3-Sulfolactate + Orthophosphate (R05789, EC 3.1.3.71). Catalysed by 2-phosphosulfolactate phosphatase: comB (MLASG1_0740).
Step 3: (2R)-3-Sulfolactate <=> 3-Sulfopyruvate. (2R)-3-Sulfolactate + NAD+ <=> 3-Sulfopyruvate + NADH + H+ (R07136, EC 1.1.1.337, 1.1.1.37). Catalysed by malate dehydrogenase: mdh; L-2-hydroxycarboxylate dehydrogenase (NAD+): comC (MLASG1_0181).
Step 4: 3-Sulfopyruvate <=> Sulfoacetaldehyde. 3-Sulfopyruvate <=> Sulfoacetaldehyde + CO2 (R05774, EC 4.1.1.79). Catalysed by sulfopyruvate decarboxylase subunit alpha: comD (MLASG1_1129); sulfopyruvate decarboxylase subunit beta: comE (MLASG1_1130).
Step 5: Sulfoacetaldehyde <=> Coenzyme M. [Protein]-S-sulfanyl-L-cysteine + Sulfoacetaldehyde + 4 Reduced ferredoxin + 4 H+ <=> [Protein]-L-cysteine + Coenzyme M + 4 Oxidized ferredoxin (R09153, EC 2.8.1.17). Catalysed by sulfoacetaldehyde sulfurtransferase: MLASG1_0579.

## Pentose phosphate pathway, non-oxidative phase, fructose-6P => ribose-5P (module M00007, complete in this genome)
Step 1: D-Fructose 6-phosphate + D-Glyceraldehyde 3-phosphate <=> D-Erythrose 4-phosphate + D-Xylulose 5-phosphate (R01067, EC 2.2.1.1). Catalysed by transketolase: MLASG1_0765, MLASG1_0767.
Step 2: D-Erythrose 4-phosphate + D-Fructose 6-phosphate <=> Sedoheptulose 7-phosphate + D-Glyceraldehyde 3-phosphate. Sedoheptulose 7-phosphate + D-Glyceraldehyde 3-phosphate <=> D-Erythrose 4-phosphate + D-Fructose 6-phosphate (R08575, EC 2.2.1.2). Catalysed by transaldolase: tal (MLASG1_1347).
Step 3: Sedoheptulose 7-phosphate + D-Glyceraldehyde 3-phosphate <=> D-Ribose 5-phosphate + D-Xylulose 5-phosphate (R01641, EC 2.2.1.1). Catalysed by transketolase: MLASG1_0765, MLASG1_0767.
Step 4: D-Xylulose 5-phosphate <=> D-Ribulose 5-phosphate. D-Ribulose 5-phosphate <=> D-Xylulose 5-phosphate (R01529, EC 5.1.3.1). Catalysed by ribulose-phosphate 3-epimerase: rpe (MLASG1_0766).
Step 5: D-Ribulose 5-phosphate <=> D-Ribose 5-phosphate. D-Ribose 5-phosphate <=> D-Ribulose 5-phosphate (R01056, EC 5.3.1.6). Catalysed by ribose 5-phosphate isomerase A: rpiA (MLASG1_0383).

## Acetyl-CoA pathway, CO2 => acetyl-CoA (module M00422, complete in this genome)
Step 1: CO2 <=> CO. CO + H2O + 2 Oxidized ferredoxin <=> CO2 + 2 Reduced ferredoxin + 2 H+ (R07157, EC 1.2.7.4). Catalysed by anaerobic carbon-monoxide dehydrogenase, CODH/ACS complex subunit alpha: cdhA (MLASG1_0903); anaerobic carbon-monoxide dehydrogenase, CODH/ACS complex subunit epsilon: cdhB (MLASG1_0902); anaerobic carbon-monoxide dehydrogenase iron sulfur subunit: MLASG1_1039, MLASG1_1040; anaerobic carbon-monoxide dehydrogenase catalytic subunit: cooS (MLASG1_1434).
Step 2: CO <=> Acetyl-CoA. Acetyl-CoA + 5,6,7,8-Tetrahydromethanopterin <=> CoA + 5-Methyl-5,6,7,8-tetrahydromethanopterin + CO (R09096). Catalysed by acetyl-CoA decarbonylase/synthase, CODH/ACS complex subunit beta: cdhC (MLASG1_0247), cdhC (MLASG1_0900); acetyl-CoA decarbonylase/synthase, CODH/ACS complex subunit delta: cdhD (MLASG1_1027); acetyl-CoA decarbonylase/synthase, CODH/ACS complex subunit gamma: cdhE (MLASG1_1026). Alternatively: Acetyl-CoA + Tetrahydrosarcinapterin <=> CoA + 5-Methyl-H4SPT + CO (R10219). Catalysed by acetyl-CoA decarbonylase/synthase, CODH/ACS complex subunit beta: cdhC; acetyl-CoA decarbonylase/synthase, CODH/ACS complex subunit delta: cdhD; acetyl-CoA decarbonylase/synthase, CODH/ACS complex subunit gamma: cdhE.

## Pentose phosphate pathway, archaea, fructose-6P => ribose-5P (module M00580, complete in this genome)
Step 1: D-Fructose 6-phosphate <=> D-arabino-Hex-3-ulose 6-phosphate. D-arabino-Hex-3-ulose 6-phosphate <=> D-Fructose 6-phosphate (R05339, EC 5.3.1.27). Catalysed by 6-phospho-3-hexuloisomerase: phi (MLASG1_0489).
Step 2: D-arabino-Hex-3-ulose 6-phosphate <=> D-Ribulose 5-phosphate. D-Ribulose 5-phosphate + Formaldehyde <=> D-arabino-Hex-3-ulose 6-phosphate (R05338, EC 4.1.2.43). Catalysed by 3-hexulose-6-phosphate synthase: MLASG1_1223; bifunctional enzyme Fae/Hps: fae-hps (MLASG1_0987).
Step 3: D-Ribulose 5-phosphate <=> D-Ribose 5-phosphate. Reaction R01056 (rpiA), as in step 5 of module M00007.

## Reductive pentose phosphate cycle (Calvin cycle) (module M00165, partly present)
Step 1: CO2 + D-Ribulose 1,5-bisphosphate <=> 3-Phospho-D-glycerate. D-Ribulose 1,5-bisphosphate + CO2 + H2O <=> 2 3-Phospho-D-glycerate (R00024, EC 4.1.1.39). Catalysed by ribulose-bisphosphate carboxylase large chain: rbcL (MLASG1_0606).
Step 2: 3-Phospho-D-glycerate <=> 3-Phospho-D-glyceroyl phosphate. ATP + 3-Phospho-D-glycerate <=> ADP + 3-Phospho-D-glyceroyl phosphate (R01512, EC 2.7.2.3). Catalysed by phosphoglycerate kinase: pgk (MLASG1_0114).
Step 3: 3-Phospho-D-glyceroyl phosphate <=> D-Glyceraldehyde 3-phosphate. D-Glyceraldehyde 3-phosphate + Orthophosphate + NAD+ <=> 3-Phospho-D-glyceroyl phosphate + NADH + H+ (R01061, EC 1.2.1.59). Catalysed by glyceraldehyde-3-phosphate dehydrogenase (NAD(P)+) (phosphorylating): gap (MLASG1_0746). Alternatively: D-Glyceraldehyde 3-phosphate + Orthophosphate + NADP+ <=> 3-Phospho-D-glyceroyl phosphate + NADPH + H+ (R01063, EC 1.2.1.59). Catalysed by glyceraldehyde-3-phosphate dehydrogenase (NAD(P)+) (phosphorylating): gap.
Step 4: D-Glyceraldehyde 3-phosphate <=> Glycerone phosphate (R01015, EC 5.3.1.1). Catalysed by triosephosphate isomerase (TIM): tpiA (MLASG1_0951).
